acetylene degradation in an organism or community that the file does not name
Subsystem of SRR22360833_bin.26 (ParkinsonLab/Chicken_microbiome), a genome-scale metabolic model of an organism or community that the file does not name. It holds 19 reactions and 4 genes.
The model file names no subsystems; reactions are grouped by the subsystem or pathway that their identifiers have in BiGG, VMH, KEGG or MetaCyc, so a group may be only a fragment of its pathway.

1. acetyl-CoA:phosphate acetyltransferase, EC 2.3.1.8
   Phosphate + Acetyl-CoA ⇌ CoA + Acetylphosphate  (cytosol)
   Genes: k141_131237_8263_9183

2. ATP:acetate phosphotransferase, EC 2.7.2.1
   ATP + Acetate ⇌ ADP + Acetylphosphate  (cytosol)
   Genes: k141_131237_9196_10383

3. Ethanol:NAD+ oxidoreductase, EC 1.1.1.1
   NAD + Ethanol ⇌ H+ + Acetaldehyde + NADH  (cytosol)
   Genes: k141_3492_15223_16197

4. Glycerol:NAD+ oxidoreductase, EC 1.1.1.21, 1.1.1.139
   NAD + Glycerol ⇌ H+ + NADH + D-Glyceraldehyde  (cytosol)
   Genes: k141_3492_15223_16197 or k141_45824_4947_4153

5. Retinol:NAD+ oxidoreductase, EC 1.1.1.1
   NAD + Retinol ⇌ H+ + NADH + Retinal  (cytosol)
   Genes: k141_3492_15223_16197

6. Propane-1,3-diol:NAD+ 1-oxidoreductase, EC 1.1.1.1
   H+ + NADH + Propanal ⇌ NAD + Optal  (cytosol)
   Genes: k141_3492_15223_16197

7. Phenylethylalcohol:NAD+ oxidoreductase, EC 1.1.1.1
   NAD + 2-phenylethanol ⇌ H+ + NADH + alpha-Tolualdehyde  (cytosol)
   Genes: k141_3492_15223_16197

8. 4-Hydroxyphenylethanol:NAD+ oxidoreductase, EC 1.1.1.1
   NAD + Tyrosol ⇌ H+ + NADH + 4-Hydroxyphenylacetaldehyde  (cytosol)
   Genes: k141_3492_15223_16197

9. rxn03282, EC 1.1.1.1
   NAD + 5beta-Cholestane-3alpha,7alpha,26-triol ⇌ H+ + NADH + 3alpha,7alpha-Dihydroxy-5beta-cholestan-26-al  (cytosol)
   Genes: k141_3492_15223_16197

10. 3,4-Dihydroxyphenylethyleneglycol:NAD+ oxidoreductase, EC 1.1.1.1
   NAD + 3,4-Dihydroxyphenylethyleneglycol ⇌ H+ + NADH + 3,4-Dihydroxymandelaldehyde  (cytosol)
   Genes: k141_3492_15223_16197

11. 3-Methylbutanol:NAD(P) oxidoreductase, EC 1.1.1.1
   NAD + Isoamyl alcohol ⇌ H+ + NADH + 3-Methylbutanal  (cytosol)
   Genes: k141_3492_15223_16197

12. 1-hydroxymethylnaphthalene:NAD+ oxidoreductase, EC 1.1.1.1
   NAD + 1-Naphthalenemethanol ⇌ H+ + NADH + 1-Naphthaldehyde  (cytosol)
   Genes: k141_3492_15223_16197

13. (2-naphthyl)methanol:NAD+ oxidoreductase, EC 1.1.1.1
   NAD + (2-Naphthyl)methanol ⇌ H+ + NADH + 2-Naphthaldehyde  (cytosol)
   Genes: k141_3492_15223_16197

14. Trichloroethanol:NAD+ oxidoreductase, EC 1.1.1.1
   H+ + NADH + Chloral hydrate → H2O + NAD + Trichloroethanol  (cytosol)
   Genes: k141_3492_15223_16197

15. alcophosphamide:NAD+ oxidoreductase, EC 1.1.1.1
   H+ + NADH + Aldophosphamide ⇌ NAD + Alcophosphamide  (cytosol)
   Genes: k141_3492_15223_16197

16. 2-phenyl-1,3-propanediol monocarbamate:NAD+ oxidoreductase, EC 1.1.1.1
   NAD + 2-Phenyl-1,3-propanediol monocarbamate ⇌ H+ + NADH + 3-Carbamoyl-2-phenylpropionaldehyde  (cytosol)
   Genes: k141_3492_15223_16197

17. 4-hydroxy-5-phenyltetrahydro-1,3-oxazin-2-one:NAD+ oxidoreductase, EC 1.1.1.1
   NAD + 4-Hydroxy-5-phenyltetrahydro-1,3-oxazin-2-one ⇌ H+ + NADH + 5-Phenyl-1,3-oxazinane-2,4-dione  (cytosol)
   Genes: k141_3492_15223_16197

18. trans-3-Chloro-2-propene-1-ol:NAD+ oxidoreductase, EC 1.1.1.1
   NAD + trans-3-Chloro-2-propene-1-ol ⇌ H+ + NADH + 3-Chloroallyl aldehyde  (cytosol)
   Genes: k141_3492_15223_16197

19. cis-3-Chloro-2-propene-1-ol:NAD+ oxidoreductase, EC 1.1.1.1
   NAD + cis-3-Chloro-2-propene-1-ol ⇌ H+ + NADH + cis-3-Chloroallyl aldehyde  (cytosol)
   Genes: k141_3492_15223_16197

Genes: k141_131237_8263_9183, k141_131237_9196_10383, k141_3492_15223_16197, k141_45824_4947_4153